One subsystem of SGB_008 (petemeng/metagenomics-best-practices), a genome-scale metabolic model of an organism or community that the file does not name: 3 reactions and 2 genes.
The model file names no subsystems; reactions are grouped by the subsystem or pathway that their identifiers have in BiGG, VMH, KEGG or MetaCyc, so a group may be only a fragment of its pathway.

1. Succinate:CoA ligase (ADP-forming), EC 6.2.1.5
   ATP + CoA + Succinate <=> Phosphate + ADP + Succinyl-CoA  (cytosol)
   Genes: SGB_008__k141_44013_3 and SGB_008__k141_44013_4
   KEGG R00405; MetaNetX MNXR104635

2. Itaconate:CoA ligase (ADP-forming), EC 6.2.1.5
   H+ + ATP + CoA + Itaconate <=> Phosphate + ADP + Itaconyl-CoA  (cytosol)
   Genes: SGB_008__k141_44013_3 and SGB_008__k141_44013_4
   KEGG R02404; MetaNetX MNXR100884

3. 2-Oxoglutarate dehydrogenase complex, EC 1.2.1.105
   NAD + 2-Oxoglutarate + CoA => NADH + CO2 + Succinyl-CoA  (cytosol)
   KEGG R08549; MetaNetX MNXR95655

Genes: SGB_008__k141_44013_3, SGB_008__k141_44013_4

Subsystem: TCA cycle I (prokaryotic)